One subsystem of SRR9222101.asm1 (Gibbons-Lab/2021_microbiome_course_data), a genome-scale metabolic model of an organism or community that the file does not name: 15 reactions and 13 genes.
The model file names no subsystems; reactions are grouped by the subsystem or pathway that their identifiers have in BiGG, VMH, KEGG or MetaCyc, so a group may be only a fragment of its pathway.

- (R)-3-Hydroxybutanoate + Nicotinamide adenine dinucleotide <-> Acetoacetate + H+ + Nicotinamide adenine dinucleotide - reduced in the cytosol. 3-HYDROXYBUTYRATE-DEHYDROGENASE-RXN (EC 1.1.1.30), encoded by k141_62_60.
- ATP + Butyrate (n-C4:0) <-> ADP + Butanoyl phosphate in the cytosol. Butyrate kinase (EC 2.7.2.7), no gene assigned.
- Butanoyl-CoA + Phosphate <-> Butanoyl phosphate + Coenzyme A in the cytosol. Phosphate butyryltransferase (EC 2.3.1.19), encoded by k141_47_8 or k141_62_15.
- Acetoacetyl-CoA + H+ + Nicotinamide adenine dinucleotide phosphate - reduced <-> (S)-3-Hydroxybutanoyl-CoA + Nicotinamide adenine dinucleotide phosphate in the cytosol. 3-Hydroxybutanoyl-CoA:NADP+ oxidoreductase (EC 1.1.1.157, 1.1.1.35), encoded by k141_9_32.
- CO2 + H2O <-> H+ + Bicarbonate in the cytosol. HCO3 equilibration reaction (EC 4.2.1.1), spontaneous (no gene).
- Hydroxymethylglutaryl CoA -> Acetoacetate + Acetyl-CoA in the cytosol. HMGL_2, encoded by k141_9_31.
- Acetaldehyde + Acetyl-CoA + H+ + Nicotinamide adenine dinucleotide - reduced <-> S-acetoin + Coenzyme A + Nicotinamide adenine dinucleotide in the cytosol. AAAN, encoded by k141_18_22.
- Crotonoyl-CoA + H+ + Nicotinamide adenine dinucleotide phosphate - reduced -> Butanoyl-CoA + Nicotinamide adenine dinucleotide phosphate in the cytosol. T2ECR, encoded by k141_9_35.
- Butanoyl-CoA + H+ + Nicotinamide adenine dinucleotide phosphate - reduced -> Butanal + Coenzyme A + Nicotinamide adenine dinucleotide phosphate in the cytosol. BNOCA, encoded by k141_77_243.
- Butanal + H+ + Nicotinamide adenine dinucleotide - reduced <-> 1-Butanol + Nicotinamide adenine dinucleotide in the cytosol. Butanol synthase (EC 1.1.1.-), encoded by k141_37_69 or k141_52_69 or k141_52_70 or k141_67_55 or k141_77_243.
- Butanal + H+ + Nicotinamide adenine dinucleotide phosphate - reduced -> 1-Butanol + Nicotinamide adenine dinucleotide phosphate in the cytosol. Butanol synthase (NADPH) (EC 1.1.1.-, 1.1.1.1, 1.1.1.188, 1.1.1.2, 1.1.1.21), encoded by k141_77_243.
- Butanoyl-CoA + H+ + Nicotinamide adenine dinucleotide - reduced -> Butanal + Coenzyme A + Nicotinamide adenine dinucleotide in the cytosol. Butyryl-coA reductase (NADH) (EC 1.2.1.10, 1.2.1.57, 1.2.1.87), encoded by k141_77_243.
- R Acetoin + Nicotinamide adenine dinucleotide -> Diacetyl + H+ + Nicotinamide adenine dinucleotide - reduced in the cytosol. Acetoin dehydrogenase (EC 1.1.1.303), encoded by k141_62_60.
- Diacetyl + Nicotinamide adenine dinucleotide - reduced + H+ -> R Acetoin + Nicotinamide adenine dinucleotide in the cytosol. ACTD_1, encoded by k141_13_7.
- Diacetyl + Nicotinamide adenine dinucleotide - reduced + H+ -> S-acetoin + Nicotinamide adenine dinucleotide in the cytosol. SAOR, encoded by k141_13_7.

Genes: k141_18_22, k141_62_60, k141_13_7, k141_77_243, k141_37_69, k141_52_69, k141_52_70, k141_67_55, k141_9_32, k141_9_31, k141_47_8, k141_62_15, k141_9_35

Subsystem: Butanoate metabolism